Lactobacillus iners LactinV 03V1-b (Tjmoutinho/Lactobacillus): Peptidoglycan biosynthesis
Organism: Lactobacillus iners
7 reactions and 5 genes.
The model file names no subsystems; reactions are grouped by the subsystem or pathway that their identifiers have in BiGG, VMH, KEGG or MetaCyc, so a group may be only a fragment of its pathway.

- ATP + L-Lysine + UDP-N-acetylmuramoyl-L-alanyl-D-glutamate <=> ADP + Phosphate + H+ + UDP-N-acetylmuramoyl-L-alanyl-D-glutamyl-L-lysine in the cytosol. UDP-N-acetylmuramoyl-L-alanyl-D-glutamate:L-lysine gamma-ligase (ADP-forming) (EC 6.3.2.7), encoded by 879298_._3_._peg_._283.
- H2O + Bactoprenyl diphosphate => Phosphate + 2 H+ + Undecaprenylphosphate in the cytosol. Undecaprenyl-diphosphate phosphohydrolase (EC 3.6.1.27), encoded by 879298_._3_._peg_._1110.
- Undecaprenylphosphate + UDPMurAc(oyl-L-Ala-D-gamma-Glu-L-Lys-D-Ala-D-Ala) <=> UMP + MurAc(oyl-L-Ala-D-gamma-Glu-L-Lys-D-Ala-D-Ala)-diphospho- undecaprenol in the cytosol. UDPMurAc(oyl-L-Ala-D-gamma-Glu-L-Lys-D-Ala-D-Ala):undecaprenyl-phosphate phospho-N-acetylmuramoyl-pentapeptide-transferase (EC 2.7.8.13), encoded by 879298_._3_._peg_._458.
- Undecaprenylphosphate + UDP-N-acetylmuramoyl-L-alanyl-D-glutamyl-6-carboxy-L-lysyl-D-alanyl- D-alanine <=> UMP + Undecaprenyl-diphospho-N-acetylmuramoyl-L-alanyl-D-glutamyl-meso-2-6-diaminopimeloyl-D-alanyl-D-alanine in the cytosol. UDP-N-acetylmuramoyl-L-alanyl-gamma-D-glutamyl-meso-2,6-diaminopimeloyl-D-alanyl-D-alanine:undecaprenyl-phosphate phospho-N-acetylmuramoyl-pentapeptide-transferase (EC 2.7.8.13), encoded by 879298_._3_._peg_._458.
- UDP-N-acetylglucosamine + Undecaprenyl-diphospho-N-acetylmuramoyl-L-alanyl-D-glutamyl-meso-2-6-diaminopimeloyl-D-alanyl-D-alanine <=> UDP + Undecaprenyl-diphospho-N-acetylmuramoyl--N-acetylglucosamine-L-ala-D-glu-meso-2-6-diaminopimeloyl-D-ala-D-ala in the cytosol. UDP-N-acetyl-D-glucosamine:undecaprenyl-diphospho-N-acetylmuramoyl-L-alanyl-gamma-D-glutamyl-meso-2,6-diaminopimeloyl-D-alanyl-D-alanine 4-beta-N-acetylglucosaminlytransferase (EC 2.4.1.227), encoded by 879298_._3_._peg_._456.
- UDP-N-acetylglucosamine + MurAc(oyl-L-Ala-D-gamma-Glu-L-Lys-D-Ala-D-Ala)-diphospho- undecaprenol <=> UDP + Undecaprenyl-diphospho-N-acetylmuramoyl-(N-acetylglucosamine)-L-alanyl-gamma-D-glutamyl-L-lysyl-D-alanyl-D-alanine in the cytosol. UDP-N-acetyl-D-glucosamine:N-acetyl-alpha-D-muramyl(oyl-L-Ala-gamma-D-Glu-L-Lys-D-Ala-D-Ala)-diphosphoundecaprenol 4-beta-N-acetylglucosaminlytransferase (EC 2.4.1.227), encoded by 879298_._3_._peg_._456.
- ATP + NH3 + Undecaprenyl-diphospho-N-acetylmuramoyl-(N-acetylglucosamine)-L-alanyl-gamma-D-glutamyl-L-lysyl-D-alanyl-D-alanine => ADP + Phosphate + H+ + Undecaprenyl-diphospho-N-acetylmuramoyl-(N-acetylglucosamine)-L-alanyl-D-isoglutaminyl-L-lysyl-D-alanyl-D-alanine in the cytosol. Undecaprenyl-diphospho-N-acetylmuramoyl-(N-acetylglucosamine)-L-alanyl-gamma-D-glutamyl-L-lysyl-D-alanyl-D-alanine:ammonia ligase (ADP-forming) (EC 6.3.5.-), encoded by 879298_._3_._peg_._276.